Purine synthesis in Subdoligranulum variabile DSM 15176
Subsystem of Subdoligranulum_variabile_DSM_15176_kbase_refined (hzauzqy/Exogenous-Nutrients), a genome-scale metabolic model of Subdoligranulum variabile DSM 15176. It holds 12 reactions and 11 genes.

reaction | equation | compartment | EC | gene rule | PMID
ADSL1r: adenylsuccinate lyase | N6-(1,2-Dicarboxyethyl)-AMP <-> AMP + Fumarate | cytosol | 4.3.2.2 | Subdoligranulum_variabile_DSM_15176.fna_assembly.RAST.CDS.2357 or Subdoligranulum_variabile_DSM_15176.fna_assembly.RAST.CDS.2357 | -
ADSL2r: adenylosuccinate lyase | (S)-2-[5-Amino-1-(5-phospho-D-ribosyl)imidazole-4-carboxamido]succinate <-> 5-Amino-1-(5-Phospho-D-ribosyl)imidazole-4-carboxamide + Fumarate | cytosol | 4.3.2.2 | Subdoligranulum_variabile_DSM_15176.fna_assembly.RAST.CDS.2357 | -
AICART: Phosphoribosylaminoimidazolecarboxamide Formyltransferase | 10-Formyltetrahydrofolate + 5-Amino-1-(5-Phospho-D-ribosyl)imidazole-4-carboxamide <-> 5-Formamido-1-(5-phospho-D-ribosyl)imidazole-4-carboxamide + 5,6,7,8-Tetrahydrofolate | cytosol | 2.1.2.3 | Subdoligranulum_variabile_DSM_15176.fna_assembly.RAST.CDS.2354 | -
IMPC: IMP Cyclohydrolase | Water + IMP <-> 5-Formamido-1-(5-phospho-D-ribosyl)imidazole-4-carboxamide | cytosol | 2.1.2.3, 3.5.4.10 | Subdoligranulum_variabile_DSM_15176.fna_assembly.RAST.CDS.2353 | -
AICAMPRT: 1-(5-Phosphoribosyl)-5-amino-4-imidazolecarboxamide:pyrophosphate phosphoribosyltransferase | 5-Amino-4-imidazolecarboxyamide + 5-Phospho-alpha-D-ribose 1-diphosphate -> 5-Amino-1-(5-Phospho-D-ribosyl)imidazole-4-carboxamide + proton + Diphosphate | cytosol | - | Subdoligranulum_variabile_DSM_15176.fna_assembly.RAST.CDS.1729 | -
AIRC3: phosphoribosylaminoimidazole carboxylase (mutase rxn) | 5-amino-1-(5-phospho-D-ribosyl)imidazole-4-carboxylate <-> 5-phosphoribosyl-5-carboxyaminoimidazole | cytosol | 5.4.99.18 | Subdoligranulum_variabile_DSM_15176.fna_assembly.RAST.CDS.2348 | -
GLUPRT: Glutamine Phosphoribosyldiphosphate Amidotransferase | L-glutamine + Water + 5-Phospho-alpha-D-ribose 1-diphosphate -> L-glutamate + Diphosphate + 5-Phospho-beta-D-ribosylamine | cytosol | 2.4.2.14 | Subdoligranulum_variabile_DSM_15176.fna_assembly.RAST.CDS.2350 | -
PRAGS: phosphoribosylglycinamide synthetase | ATP + Glycine + 5-Phospho-beta-D-ribosylamine -> ADP + N1-(5-Phospho-D-ribosyl)glycinamide + proton + hydrogenphosphate | cytosol | - | Subdoligranulum_variabile_DSM_15176.fna_assembly.RAST.CDS.2355 | -
GARFTi: phosphoribosylglycinamide formyltransferase, irreversible | 10-Formyltetrahydrofolate + N1-(5-Phospho-D-ribosyl)glycinamide -> N2-Formyl-N1-(5-phospho-D-ribosyl)glycinamide + proton + 5,6,7,8-Tetrahydrofolate | cytosol | - | Subdoligranulum_variabile_DSM_15176.fna_assembly.RAST.CDS.2352 | -
PRFGS: Phosphoribosylformylglycinamidine Synthase | ATP + N2-Formyl-N1-(5-phospho-D-ribosyl)glycinamide + L-glutamine + Water -> ADP + 2-(Formamido)-N1-(5-phospho-D-ribosyl)acetamidine + L-glutamate + proton + hydrogenphosphate | cytosol | 6.3.5.3 | Subdoligranulum_variabile_DSM_15176.fna_assembly.RAST.CDS.2356 and Subdoligranulum_variabile_DSM_15176.fna_assembly.RAST.CDS.2356 | -
PRAIS: phosphoribosylaminoimidazole synthase | ATP + 2-(Formamido)-N1-(5-phospho-D-ribosyl)acetamidine -> ADP + 5-amino-1-(5-phospho-D-ribosyl)imidazole + 2 proton + hydrogenphosphate | cytosol | 6.3.3.1 | Subdoligranulum_variabile_DSM_15176.fna_assembly.RAST.CDS.2351 | -
PRASCSi: phosphoribosylaminoimidazolesuccinocarboxamide synthase | 5-amino-1-(5-phospho-D-ribosyl)imidazole-4-carboxylate + L-aspartate + ATP -> (S)-2-[5-Amino-1-(5-phospho-D-ribosyl)imidazole-4-carboxamido]succinate + ADP + proton + hydrogenphosphate | cytosol | 6.3.2.6 | Subdoligranulum_variabile_DSM_15176.fna_assembly.RAST.CDS.2349 | -